133 (SBRG/bigg_models): Inorganic Ion Transport and Metabolism
Organism: an organism or community that the file does not name
118 reactions and 71 genes.

1. Silver transport out via proton antiport
   H+ [extracellular] + silver [cytosol] => silver [extracellular] + H+ [cytosol]
   Genes: ECH74115_0653 and ECH74115_0654 and ECH74115_0655 and ECH74115_0656

2. Aerobactin reductase
   2 Aerobactin + FADH2 => 2 aerobactin minus Fe3 + 2 Fe2+ + 2 H+ + FAD  (cytosol)

3. Aerobactin secretion (to periplasm)
   aerobactin minus Fe3 [cytosol] + H+ [periplasm] => H+ [cytosol] + aerobactin minus Fe3 [periplasm]

4. Iron (Fe+2) transport out via proton antiport (periplasm)
   Fe2+ [cytosol] + H+ [periplasm] => Fe2+ [periplasm] + H+ [cytosol]
   Genes: ECH74115_5369

5. Iron (II) transport via ABC system (periplasm)
   ATP [cytosol] + Fe2+ [periplasm] + H2O [cytosol] => ADP [cytosol] + H+ [cytosol] + Fe2+ [cytosol] + Phosphate [cytosol]
   Genes: ECH74115_4716

6. Iron (II) transport in via proton symport (periplasm)
   Fe2+ [periplasm] + H+ [periplasm] => Fe2+ [cytosol] + H+ [cytosol]
   Genes: ECH74115_3623

7. Iron (+2) transport in via permease (no H+)
   Fe2+ [periplasm] => Fe2+ [cytosol]
   Genes: ECH74115_4353

8. Ferroxidase, EC 1.16.3.1
   4 Fe2+ + O2 + 4 H+ => 2 H2O + 4 Fe3+  (periplasm)
   Genes: ECH74115_0130

9. Iron (III) transport via ABC system (periplasm to cytoplasm), EC 3.6.3.30
   H2O [cytosol] + Fe3+ [periplasm] + ATP [cytosol] => ADP [cytosol] + H+ [cytosol] + Phosphate [cytosol] + Fe3+ [cytosol]

10. Aerobactin reductase
   Reduced FMN + 2 Aerobactin => 2 H+ + 2 aerobactin minus Fe3 + 2 Fe2+ + FMN  (cytosol)

11. Aerobactin reductase
   2 Aerobactin + Reduced riboflavin => 2 Fe2+ + 2 aerobactin minus Fe3 + 2 H+ + Riboflavin  (cytosol)

12. Aerobactin Fe-loading reaction (spontaneous)
   Fe3+ + aerobactin minus Fe3 => Aerobactin  (extracellular)
   Genes: none (spontaneous)

13. Calcium (Ca+2) transport out via proton antiport (periplasm)
   Calcium [cytosol] + H+ [periplasm] => H+ [cytosol] + Calcium [periplasm]
   Genes: ECH74115_1699

14. Calcium / sodium antiporter (1:1)
   Calcium [cytosol] + Sodium [periplasm] <=> Sodium [cytosol] + Calcium [periplasm]
   Genes: ECH74115_4518

15. Chloride transport out via proton antiport (2:1) (periplasm)
   2 Chloride [periplasm] + H+ [cytosol] => H+ [periplasm] + 2 Chloride [cytosol]
   Genes: ECH74115_0165 or ECH74115_2303

16. Coprogen(Fe(III)) reductase
   2 coprogen + FADH2 => 2 H+ + 2 coprogen unloaded (no Fe(III)) + 2 Fe2+ + FAD  (cytosol)

17. Coprogen unloaded secretion
   coprogen unloaded (no Fe(III)) [cytosol] + H+ [periplasm] => coprogen unloaded (no Fe(III)) [periplasm] + H+ [cytosol]

18. Coprogen unloaded secretion (extracellular)
   coprogen unloaded (no Fe(III)) [periplasm] + H+ [periplasm] => H+ [cytosol] + coprogen unloaded (no Fe(III)) [extracellular]

19. Coprogen Fe-loading reaction (spontaneaous)
   Fe3+ + coprogen unloaded (no Fe(III)) => coprogen  (extracellular)
   Genes: none (spontaneous)

20. Coprogen(Fe(III)) reductase
   Reduced FMN + 2 coprogen => 2 coprogen unloaded (no Fe(III)) + FMN + 2 Fe2+ + 2 H+  (cytosol)

21. Coprogen(Fe(III)) reductase
   2 coprogen + Reduced riboflavin => 2 coprogen unloaded (no Fe(III)) + 2 Fe2+ + 2 H+ + Riboflavin  (cytosol)

22. Copper (Cu +1) ABC transporter (periplasm), EC 3.6.3.54
   ATP [cytosol] + H2O [cytosol] + Cu+ [cytosol] => ADP [cytosol] + H+ [cytosol] + Phosphate [cytosol] + Cu+ [periplasm]
   Genes: ECH74115_0577

23. Cuprous Oxidase (Cu+1), EC 1.16.3
   4 Cu+ + O2 + 4 H+ => 2 H2O + 4 Cu2+  (periplasm)
   Genes: ECH74115_0130

24. Copper transport in via permease (no H+)
   Cu2+ [periplasm] => Cu2+ [cytosol]
   Genes: ECH74115_4353

25. Copper (Cu+2) ABC transporter (periplasm), EC 3.6.3, 3.6.3.4
   ATP [cytosol] + Cu2+ [cytosol] + H2O [cytosol] => Phosphate [cytosol] + ADP [cytosol] + Cu2+ [periplasm] + H+ [cytosol]
   Genes: ECH74115_4789

26. Cyanide sulfurtransferase (periplasmic), EC 2.8.1.1
   Hydrogen cyanide + Thiosulfate => Sulfite + Thiocyanate + H+  (periplasm)
   Genes: ECH74115_1950

27. FMNH2-dependent monooxygenase, EC 1.14.14.5
   Reduced FMN + O2 + Isethionic acid => Glycolaldehyde + FMN + Sulfite + H+ + H2O  (cytosol)
   Genes: ECH74115_1097

28. FMNH2-dependent monooxygenase (methanesulfonate), EC 1.14.14.34, 1.14.14.5, 1.14.14.
   Reduced FMN + O2 + methanesulfonate => FMN + H2O + Formaldehyde + H+ + Sulfite  (cytosol)
   Genes: ECH74115_1097

29. FMNH2-dependent monooxygenase (ethanesulfonate)
   Reduced FMN + ethanesulfonate + O2 => H+ + Acetaldehyde + FMN + H2O + Sulfite  (cytosol)
   Genes: ECH74115_1097

30. FMNH2-dependent monooxygenase (butanesulfonate), EC 1.14.14.5
   butanesulfonate + Reduced FMN + O2 => FMN + H+ + H2O + Butanal + Sulfite  (cytosol)
   Genes: ECH74115_1097

31. FMNH2-dependent monooxygenase (sulfoacetate)
   Reduced FMN + O2 + sulfoacetate => FMN + Glyoxylate + H+ + Sulfite + H2O  (cytosol)
   Genes: ECH74115_1097

32. Ferric 2,3-dihydroxybenzoylserine transport via ABC system (periplasm)
   ATP [cytosol] + H2O [cytosol] + ferric 2,3-dihydroxybenzoylserine [periplasm] => ADP [cytosol] + H+ [cytosol] + Phosphate [cytosol] + ferric 2,3-dihydroxybenzoylserine [cytosol]
   Genes: ECH74115_0677 and ECH74115_0672 and ECH74115_0675 and ECH74115_0674

33. Release of Fe(III) from ferric 2,3-dihydroxybenzoylserine
   ferric 2,3-dihydroxybenzoylserine => Fe3+ + 2,3-dihydroxybenzoylserine  (cytosol)

34. Ferric-dicitrate transport via ABC system (periplasm)
   ATP [cytosol] + Fe(III)hydroxamate [periplasm] + H2O [cytosol] => ADP [cytosol] + H+ [cytosol] + Fe(III)hydroxamate [cytosol] + Phosphate [cytosol]
   Genes: ECH74115_0163 and ECH74115_0161 and ECH74115_0162

35. Fe(III)hydroxamate reductase
   2 Fe(III)hydroxamate + FADH2 => 2 Fe(III)hydoxamate, unloaded + FAD + 2 Fe2+ + 2 H+  (cytosol)

36. Fe(III)hydroxamate unloaded secretion
   H+ [periplasm] + Fe(III)hydoxamate, unloaded [cytosol] => H+ [cytosol] + Fe(III)hydoxamate, unloaded [periplasm]

37. Fe(III)hydroxamate unloaded secretion (extracellular)
   Fe(III)hydoxamate, unloaded [periplasm] + H+ [periplasm] => H+ [cytosol] + Fe(III)hydoxamate, unloaded [extracellular]

38. Fe(III) hydroxamate Fe-loading reaction (spontaneaous)
   Fe3+ + Fe(III)hydoxamate, unloaded => Fe(III)hydroxamate  (extracellular)
   Genes: none (spontaneous)

39. Fe(III)hydroxamate reductase
   2 Fe(III)hydroxamate + Reduced FMN => 2 Fe(III)hydoxamate, unloaded + 2 H+ + 2 Fe2+ + FMN  (cytosol)

40. Fe(III)hydroxamate reductase
   2 Fe(III)hydroxamate + Reduced riboflavin => 2 Fe(III)hydoxamate, unloaded + 2 H+ + 2 Fe2+ + Riboflavin  (cytosol)

41. Ferrichrome transport via ABC system (periplasm), EC 3.6.3.34
   ATP [cytosol] + Ferrichrome [periplasm] + H2O [cytosol] => ADP [cytosol] + H+ [cytosol] + Phosphate [cytosol] + Ferrichrome [cytosol]
   Genes: ECH74115_0163 and ECH74115_0161 and ECH74115_0162

42. Ferrichrome reductase
   2 Ferrichrome + FADH2 => 2 H+ + 2 Ferrichrome minus Fe(III) + FAD + 2 Fe2+  (cytosol)

43. Ferrichrome (minus Fe) secretion (to periplasm)
   Ferrichrome minus Fe(III) [cytosol] + H+ [periplasm] => H+ [cytosol] + Ferrichrome minus Fe(III) [periplasm]

44. Ferrichrome (minus Fe) secretion (to extracellular)
   Ferrichrome minus Fe(III) [periplasm] + H+ [periplasm] => Ferrichrome minus Fe(III) [extracellular] + H+ [cytosol]

45. Ferrichrome Fe(III)-loading reaction (spontaneous)
   Fe3+ + Ferrichrome minus Fe(III) => Ferrichrome  (extracellular)
   Genes: none (spontaneous)

46. Ferrichrome reductase
   Reduced FMN + 2 Ferrichrome => FMN + 2 Ferrichrome minus Fe(III) + 2 Fe2+ + 2 H+  (cytosol)

47. Ferrichrome reductase
   2 Ferrichrome + Reduced riboflavin => 2 H+ + 2 Ferrichrome minus Fe(III) + 2 Fe2+ + Riboflavin  (cytosol)

48. Fe-enterobactin transport via ABC system (periplasm), EC 3.6.3.34
   ATP [cytosol] + Fe-enterobactin [periplasm] + H2O [cytosol] => ADP [cytosol] + H+ [cytosol] + Phosphate [cytosol] + Fe-enterobactin [cytosol]
   Genes: ECH74115_0677 and ECH74115_0672 and ECH74115_0675 and ECH74115_0674

49. Enterochelin Esterase (Fe containing)
   Fe-enterobactin + 3 H2O => 3 H+ + 3 2,3-dihydroxybenzoylserine + Fe3+  (cytosol)
   Genes: ECH74115_0669

50. Fe-enterobactin reduction (Fe(III)-unloading)
   2 Fe-enterobactin + FADH2 => 2 H+ + FAD + 2 Fe2+ + 2 Enterochelin  (cytosol)

51. Enterochelin Esterase, EC 3.1.1
   Enterochelin + 3 H2O => 3 2,3-dihydroxybenzoylserine + 3 H+  (cytosol)
   Genes: ECH74115_0669

52. Glycosyl transferase
   UDPglucose + Enterochelin => H+ + Enterobactin monoglycosylated + UDP  (cytosol)
   Genes: ECH74115_1369

53. Glycosyl transferase
   UDPglucose + Enterobactin monoglycosylated => Salmochelin-S4 + H+ + UDP  (cytosol)
   Genes: ECH74115_1369

54. Enterobactin hydrolase
   Enterochelin + H2O => 2-3-dihydroxybenzoylserine trimer  (cytosol)
   Genes: ECH74115_0669

55. Fe-enterobactin reduction (Fe(III)-unloading)
   Reduced FMN + 2 Fe-enterobactin => FMN + 2 Fe2+ + 2 H+ + 2 Enterochelin  (cytosol)

56. Fe-enterobactin reduction (Fe(III)-unloading)
   2 Fe-enterobactin + Reduced riboflavin => 2 H+ + 2 Fe2+ + Riboflavin + 2 Enterochelin  (cytosol)

57. Enterochelin transport (secretion periplasm)
   H+ [periplasm] + Enterochelin [periplasm] => H+ [cytosol] + Enterochelin [extracellular]
   Genes: ECH74115_4349

58. Enterobactin Fe(III) binding (spontaneous)
   Enterochelin + Fe3+ => Fe-enterobactin  (extracellular)
   Genes: none (spontaneous)

59. Ferroxamine transport via ABC system (periplasm)
   ferroxamine [periplasm] + ATP [cytosol] + H2O [cytosol] => ADP [cytosol] + ferroxamine [cytosol] + Phosphate [cytosol] + H+ [cytosol]
   Genes: ECH74115_0163 and ECH74115_0161 and ECH74115_0162

60. Ferroxamine reductase
   2 ferroxamine + FADH2 => 2 H+ + 2 Fe2+ + FAD + 2 ferroxamine minus Fe(3)  (cytosol)
   Genes: ECH74115_5880

61. Ferroxamine (minus Fe3) secretion (to periplasm)
   ferroxamine minus Fe(3) [cytosol] + H+ [periplasm] => H+ [cytosol] + ferroxamine minus Fe(3) [periplasm]

62. Ferroxamine (minus Fe3) secretion (to extracellular)
   H+ [periplasm] + ferroxamine minus Fe(3) [periplasm] => ferroxamine minus Fe(3) [extracellular] + H+ [cytosol]

63. Ferroxamine Fe3-loading reaction (spontaneous)
   Fe3+ + ferroxamine minus Fe(3) => ferroxamine  (extracellular)
   Genes: none (spontaneous)

64. Ferroxamine reductase
   2 ferroxamine + Reduced FMN => 2 H+ + 2 ferroxamine minus Fe(3) + 2 Fe2+ + FMN  (cytosol)
   Genes: ECH74115_5880

65. Ferroxamine reductase
   2 ferroxamine + Reduced riboflavin => 2 H+ + 2 Fe2+ + 2 ferroxamine minus Fe(3) + Riboflavin  (cytosol)
   Genes: ECH74115_5880

66. Hydrogen sulfide oxidation
   2 O2 + Hydrogen sulfide => 2 H+ + Sulfate  (cytosol)

67. Mercury (Hg+2) ABC transporter (periplasm)
   ATP [cytosol] + Hg2+ [cytosol] + H2O [cytosol] => ADP [cytosol] + Phosphate [cytosol] + H+ [cytosol] + Hg2+ [periplasm]
   Genes: ECH74115_4789

68. Mercury (Hg+2) transport out via proton antiport (periplasm)
   Hg2+ [cytosol] + H+ [periplasm] => H+ [cytosol] + Hg2+ [periplasm]
   Genes: ECH74115_5369

69. Magnesium (Mg+2) transport in/out via proton antiport (periplasm)
   2 H+ [cytosol] + magnesium [periplasm] <=> magnesium [cytosol] + 2 H+ [periplasm]

70. Magnesium (+2) transport in via diffusion
   magnesium [periplasm] => magnesium [cytosol]
   Genes: ECH74115_5256

71. Magnesium (Mg+2) ABC transporter (ubtake, periplasm), EC 3.6.3.2
   ATP [cytosol] + H2O [cytosol] + magnesium [periplasm] => ADP [cytosol] + magnesium [cytosol] + Phosphate [cytosol] + H+ [cytosol]
   Genes: ECH74115_5764

72. Molybdate transport via ABC system (periplasm), EC 3.6.3.29
   ATP [cytosol] + H2O [cytosol] + Molybdate [periplasm] => ADP [cytosol] + H+ [cytosol] + Phosphate [cytosol] + Molybdate [cytosol]
   Genes: (ECH74115_0866 and ECH74115_0867 and ECH74115_0868) or (ECH74115_3652 and ECH74115_3654 and ECH74115_3653 and ECH74115_5372) or (ECH74115_3652 and ECH74115_3655 and ECH74115_3654 and ECH74115_3653)

73. Nitrious oxide transport (diffusion)
   Nitrous oxide [periplasm] <=> Nitrous oxide [cytosol]
   Genes: none (spontaneous)

74. Sodium proton antiporter (H:NA is 1.5) (periplasm)
   2 Sodium [cytosol] + 3 H+ [periplasm] => 2 Sodium [periplasm] + 3 H+ [cytosol]
   Genes: ECH74115_1673

75. Sodium proton antiporter (H:NA is 2) (periplasm)
   Sodium [cytosol] + 2 H+ [periplasm] => Sodium [periplasm] + 2 H+ [cytosol]
   Genes: ECH74115_0017

76. Sodium transport out via proton antiport (cytoplasm to periplasm)
   Sodium [cytosol] + H+ [periplasm] => H+ [cytosol] + Sodium [periplasm]
   Genes: ECH74115_0995 or ECH74115_1699

77. Ammonia reversible transport (periplasm)
   Ammonium [periplasm] <=> Ammonium [cytosol]
   Genes: ECH74115_0540 (can also be spontaneous)

78. NO transport (diffusion)
   Nitric oxide [periplasm] <=> Nitric oxide [cytosol]
   Genes: none (spontaneous)

79. O2 transport via diffusion (periplasm)
   O2 [periplasm] <=> O2 [cytosol]
   Genes: none (spontaneous)

80. Phosphate reversible transport via symport (periplasm)
   Phosphate [periplasm] + H+ [periplasm] <=> Phosphate [cytosol] + H+ [cytosol]
   Genes: ECH74115_4839 or ECH74115_4299

81. Phosphate transport via ABC system (uptake, periplasm), EC 3.6.3.27
   ATP [cytosol] + Phosphate [periplasm] + H2O [cytosol] => ADP [cytosol] + H+ [cytosol] + 2 Phosphate [cytosol]
   Genes: ECH74115_5155 and ECH74115_5154 and ECH74115_5156 and ECH74115_5157

82. Selenate transport via proton symport (periplasm)
   Selenate [periplasm] + 2 H+ [periplasm] => Selenate [cytosol] + 2 H+ [cytosol]
   Genes: ECH74115_3652 and ECH74115_3655 and ECH74115_3654 and ECH74115_3653

83. Selenite transport via proton symport (periplasm)
   H+ [periplasm] + selenite [periplasm] => H+ [cytosol] + selenite [cytosol]
   Genes: ECH74115_3652 and ECH74115_3655 and ECH74115_3654 and ECH74115_3653

84. Selenate glutathione reductase
   2 H+ + 4 Reduced glutathione + selenite => Oxidized glutathione + Selenodiglutathione + 3 H2O  (cytosol)

85. Selenate glutathione reductase II
   Selenodiglutathione + NADPH + H+ => Reduced glutathione + NADP+ + Glutathiolselenolate  (cytosol)

86. Selenate glutathione reductase III
   Glutathiolselenolate + NADPH => Reduced glutathione + Selenide + NADP+  (cytosol)

87. Arsenate reductase, EC 1.20.4.1
   2 Reduced glutathione + arsenate => Oxidized glutathione + arsenite + H2O  (cytosol)
   Genes: ECH74115_4852 and ECH74115_1443

88. SO2 transport via diffusion (periplasm)
   sulfur dioxide [periplasm] <=> sulfur dioxide [cytosol]
   Genes: none (spontaneous)

89. Sulfate transport in via proton symport (periplasm to cytoplasm)
   H+ [periplasm] + Sulfate [periplasm] => H+ [cytosol] + Sulfate [cytosol]
   Genes: ECH74115_1687

90. Sulfate transport via ABC system (periplasm), EC 3.6.3.25
   ATP [cytosol] + Sulfate [periplasm] + H2O [cytosol] => ADP [cytosol] + H+ [cytosol] + Sulfate [cytosol] + Phosphate [cytosol]
   Genes: (ECH74115_3652 and ECH74115_3655 and ECH74115_3654 and ECH74115_3653) or (ECH74115_0866 and ECH74115_0867 and ECH74115_0868) or (ECH74115_3652 and ECH74115_3654 and ECH74115_3653 and ECH74115_5372)

91. Thiosulfate transport via ABC system (periplasm), EC 3.6.3.25
   ATP [cytosol] + H2O [cytosol] + Thiosulfate [periplasm] => ADP [cytosol] + Phosphate [cytosol] + Thiosulfate [cytosol] + H+ [cytosol]
   Genes: (ECH74115_3652 and ECH74115_3655 and ECH74115_3654 and ECH74115_3653) or (ECH74115_3652 and ECH74115_3654 and ECH74115_3653 and ECH74115_5372)

92. Tungstate transport via ABC system (periplasm), EC 3.6.3.55
   ATP [cytosol] + H2O [cytosol] + tungstate [periplasm] => ADP [cytosol] + tungstate [cytosol] + Phosphate [cytosol] + H+ [cytosol]
   Genes: ECH74115_0866 and ECH74115_0867 and ECH74115_0868

93. ENTERtex
   H+ [periplasm] + Enterochelin [periplasm] => Enterochelin [extracellular] + H+ [cytosol]
   Genes: ECH74115_4349

94. Salmochelin S4 Fe III transport via ABC system periplasm
   Salmochelin-S4-Fe-III [periplasm] + ATP [cytosol] + H2O [cytosol] => ADP [cytosol] + H+ [cytosol] + Salmochelin-S4-Fe-III [cytosol] + Phosphate [cytosol]
   Genes: ECH74115_0677 and ECH74115_0672 and ECH74115_0675 and ECH74115_0674

95. Salmochelin S4 Fe III binding spontaneous
   Fe3+ + Salmochelin-S4 => Salmochelin-S4-Fe-III  (extracellular)
   Genes: none (spontaneous)

96. Salmochelin s2 Fe III sequestration
   Fe3+ + Salmochelin-S2 => Salmochelin-S2-Fe-III  (extracellular)
   Genes: none (spontaneous)

97. Salmochelin s2 Fe III transport via ABC system periplasm
   ATP [cytosol] + H2O [cytosol] + Salmochelin-S2-Fe-III [periplasm] => ADP [cytosol] + H+ [cytosol] + Phosphate [cytosol] + Salmochelin-S2-Fe-III [cytosol]
   Genes: ECH74115_0677 and ECH74115_0672 and ECH74115_0675 and ECH74115_0674

98. Cadmium (Cd+2) ABC transporter (periplasm), EC 3.6.3.3, 3.6.3.46
   ATP [cytosol] + Cadmium [cytosol] + H2O [cytosol] => ADP [cytosol] + Phosphate [cytosol] + H+ [cytosol] + Cadmium [periplasm]
   Genes: ECH74115_4789

99. Cadmium (+2) transport in via permease (no H+)
   Cadmium [periplasm] => Cadmium [cytosol]
   Genes: ECH74115_4353

100. Cadmium (Cd+2) transport out via proton antiport (periplasm)
   H+ [periplasm] + Cadmium [cytosol] => H+ [cytosol] + Cadmium [periplasm]
   Genes: ECH74115_5369 or ECH74115_0853

101. Cobalt (Co+2) ABC transporter (periplasm)
   ATP [cytosol] + H2O [cytosol] + Co2+ [cytosol] => Phosphate [cytosol] + ADP [cytosol] + H+ [cytosol] + Co2+ [periplasm]
   Genes: ECH74115_4789

102. Cobalt transport in via permease (no H+)
   Co2+ [periplasm] => Co2+ [cytosol]
   Genes: ECH74115_4353 or ECH74115_5256

103. Cobalt (Co+2) transport out via proton antiport (periplasm)
   Co2+ [cytosol] + H+ [periplasm] => H+ [cytosol] + Co2+ [periplasm]
   Genes: ECH74115_0853 or ECH74115_5369

104. Potassium ABC transporter (periplasm), EC 3.6.3.10, 3.6.3.12
   ATP [cytosol] + potassium [periplasm] + H2O [cytosol] => ADP [cytosol] + H+ [cytosol] + potassium [cytosol] + Phosphate [cytosol]
   Genes: ECH74115_0791 and ECH74115_0790 and ECH74115_0789

105. Potassium transport out via proton antiport (periplasm)
   potassium [cytosol] + H+ [periplasm] => H+ [cytosol] + potassium [periplasm]
   Genes: ECH74115_1699 or ECH74115_0995 or ECH74115_0051

106. Potassium transport in via proton symport (periplasm)
   potassium [periplasm] + H+ [periplasm] => H+ [cytosol] + potassium [cytosol]
   Genes: (ECH74115_1932 and ECH74115_4612 and ECH74115_5288) or ECH74115_1737 or ECH74115_5183

107. Manganese (Mn+2) transport out via proton antiport (periplasm)
   H+ [periplasm] + Mn2+ [cytosol] => Mn2+ [periplasm] + H+ [cytosol]
   Genes: ECH74115_5369 or ECH74115_0853

108. Manganese transport in via permease (no H+)
   Mn2+ [periplasm] => Mn2+ [cytosol]
   Genes: ECH74115_4353

109. Nickle (Ni+2) ABC transporter (periplasm), EC 3.6.3.24
   ATP [cytosol] + nickel [cytosol] + H2O [cytosol] => ADP [cytosol] + Phosphate [cytosol] + nickel [periplasm] + H+ [cytosol]
   Genes: ECH74115_4789

110. Nickel (+2) transport in via permease (no H+)
   nickel [periplasm] => nickel [cytosol]
   Genes: ECH74115_5256

111. Nickle (Ni+2) transport out via proton antiport (periplasm)
   nickel [cytosol] + H+ [periplasm] => nickel [periplasm] + H+ [cytosol]
   Genes: ECH74115_5369 or ECH74115_0853

112. Nickel transport via ABC system (uptake, periplasm), EC 3.6.3.24
   nickel [periplasm] + ATP [cytosol] + H2O [cytosol] => ADP [cytosol] + H+ [cytosol] + Phosphate [cytosol] + nickel [cytosol]
   Genes: (ECH74115_4816 and ECH74115_4817 and ECH74115_4818 and ECH74115_4819 and ECH74115_4820) or ECH74115_5764

113. Nitrite transport in via proton symport, reversible (periplasm)
   H+ [periplasm] + Nitrite [periplasm] <=> H+ [cytosol] + Nitrite [cytosol]
   Genes: ECH74115_4678 or ECH74115_1707

114. Nitrate transport in via nitrite antiport (periplasm)
   Nitrite [cytosol] + Nitrate [periplasm] => Nitrate [cytosol] + Nitrite [periplasm]
   Genes: ECH74115_1707 or ECH74115_1707

115. Zinc (Zn+2) ABC transporter, efflux (periplasm), EC 3.6.3.5
   Zinc [cytosol] + ATP [cytosol] + H2O [cytosol] => Zinc [periplasm] + ADP [cytosol] + H+ [cytosol] + Phosphate [cytosol]
   Genes: ECH74115_4789

116. Zinc transport in via permease (no H+)
   Zinc [periplasm] => Zinc [cytosol]
   Genes: ECH74115_4353

117. Zinc (Zn+2) transport out via proton antiport (periplasm)
   Zinc [cytosol] + H+ [periplasm] => Zinc [periplasm] + H+ [cytosol]
   Genes: ECH74115_5369 or ECH74115_0853

118. Zinc (Zn+2) transport via ABC system (periplasm), EC 3.6.3.5
   ATP [cytosol] + H2O [cytosol] + Zinc [periplasm] => ADP [cytosol] + H+ [cytosol] + Zinc [cytosol] + Phosphate [cytosol]
   Genes: ECH74115_2593 and ECH74115_2595 and ECH74115_2594